One subsystem of SRR9221950.asm1 (Gibbons-Lab/2021_microbiome_course_data), a genome-scale metabolic model of an organism or community that the file does not name: 4 reactions and 6 genes.
The model file names no subsystems; reactions are grouped by the subsystem or pathway that their identifiers have in BiGG, VMH, KEGG or MetaCyc, so a group may be only a fragment of its pathway.

- Carbon monoxide + Oxidized ferredoxin + H2O => CO2 + Reduced ferredoxin + 2 H+ in the cytosol. CO2FO, encoded by k79_116_51.
- Oxidized ferredoxin + Hydrogen => Reduced ferredoxin + 2 H+ in the cytosol. FNRR3, encoded by k79_117_70 or k79_12_11.
- 4.5 H+ [cytosol] + Nicotinamide adenine dinucleotide - reduced [cytosol] + Ubiquinone-8 [cytosol] => 3.5 H+ [extracellular space] + Nicotinamide adenine dinucleotide [cytosol] + Ubiquinol-8 [cytosol]. NADH dehydrogenase (ubiquinone-8 & 3.5 protons) (EC 1.6.5.3), encoded by k79_12_10 and k79_12_11 and k79_12_2. MetaNetX MNXR101873.
- H+ + Nicotinamide adenine dinucleotide phosphate - reduced + Succinyl-CoA <=> Coenzyme A + Nicotinamide adenine dinucleotide phosphate + Succinic semialdehyde in the cytosol. Succinyl-coA reductase (NADPH) (EC 1.2.1.76), encoded by k79_136_78. Rhea 26450, 26451; KEGG R09280; MetaNetX MNXR104542.

Genes: k79_116_51, k79_117_70, k79_12_11, k79_12_10, k79_12_2, k79_136_78

Subsystem: Oxidoreduction of electron transfer metabolites